SoFBA (taritkonuntakiet/dphil-fba-models): genome-scale metabolic model of an organism or community that the file does not name
File SoFBA.xml in the GitHub repository taritkonuntakiet/dphil-fba-models.

The model has 1561 reactions, 1448 metabolites and 967 genes. Metabolites by compartment: compartment p 518, cytosol 411, mitochondrion 210, compartment x 80, boundary 78, vacuole 76, extracellular space 55, mi 8, mc 8, compartment i 2, compartment l 2.

Subsystems (reactions, genes):
- Reactions with no subsystem: 920, 112
- tRNA charging pathway: 38, 53
- Exchange and demand reactions: 30, 0
- glycolysis I: 24, 49
- histidine biosynthesis: 20, 13
- formylTHF biosynthesis I: 20, 17
- Day-Night transfer reaction: 20, 0
- palmitate biosynthesis II (bacteria and plants): 16, 4
- lysine biosynthesis VI: 16, 12
- Rubisco shunt: 16, 38
- aspartate degradation II: 16, 20
- glyoxylate cycle: 14, 8
- chorismate biosynthesis: 14, 20
- pentose phosphate pathway (non-oxidative branch): 12, 13
- isoleucine biosynthesis I (from threonine): 12, 23
- ascorbate glutathione cycle: 12, 31
- pentose phosphate pathway (oxidative branch): 12, 18
- sucrose biosynthesis: 10, 17
- leucine biosynthesis: 10, 12
- adenosine nucleotides less_thanigreater_thande novoless_than/igreater_than biosynthesis: 10, 16
- proline biosynthesis: 10, 0
- photorespiration: 8, 29
- glutamate degradation IV: 8, 10
- cysteine biosynthesis I: 8, 14
- alanine degradation II (to D-lactate): 8, 13
- urea cycle: 8, 4
- aerobic respiration -- electron donor II: 8, 49
- nitrate reduction II (assimilatory): 8, 11
- gluconeogenesis: 8, 11
- Day-Night transfer reactions: 7, 0
- arginine biosynthesis III: 6, 5
- GDP-mannose biosynthesis I: 6, 6
- valine biosynthesis: 6, 11
- removal of superoxide radicals: 6, 17
- TCA cycle variation III (eukaryotic): 6, 8
- sucrose degradation III: 6, 35
- Calvin-Benson-Bassham cycle: 6, 5
- serine biosynthesis: 6, 13
- aerobic respiration -- electron donor III: 6, 0
- UDP-D-glucuronate biosynthesis (from less_thanigreater_thanmyoless_than/igreater_than-inositol): 6, 7
- photosynthesis light reactions: 6, 15
- fatty acid biosynthesis initiation I: 6, 18
- cyanate degradation: 6, 16
- guanosine nucleotides less_thanigreater_thande novoless_than/igreater_than biosynthesis: 6, 8
- oxidative ethanol degradation III: 6, 21
- superpathway of glyoxylate cycle: 4, 4
- threonine biosynthesis from homoserine: 4, 3
- starch biosynthesis: 4, 24
- less_thanigreater_thanmyoless_than/igreater_than-inositol biosynthesis: 4, 14
- UDP-D-xylose biosynthesis: 4, 39
- NAD/NADH phosphorylation and dephosphorylation: 4, 4
- coniferin metabolism: 4, 15
- inosine-5'-phosphate biosynthesis II: 4, 1
- homoserine biosynthesis: 4, 5
- glycogen degradation I: 4, 6
- leucine degradation I: 4, 8
- C4 photosynthetic carbon assimilation cycle: 4, 1
- valine degradation I: 4, 8
- purine degradation III (anaerobic): 4, 1
- glycolysis IV (plant cytosol): 4, 6
- starch degradation: 4, 17
- TCA cycle variation IV: 4, 3
- phenylalanine biosynthesis II: 4, 5
- pyrimidine ribonucleotides interconversion: 4, 8
- superpathway of glycolysis, pyruvate dehydrogenase, TCA, and glyoxylate bypass: 4, 5
- sulfate reduction II (assimilatory): 4, 4
- glycine biosynthesis III: 2, 4
- glycine biosynthesis IV: 2, 1
- glycolate and glyoxylate degradation II: 2, 3
- tetrapyrrole biosynthesis I: 2, 5
- asparagine biosynthesis II: 2, 5
- glutamate biosynthesis V: 2, 1
- xylan biosynthesis: 2, 4
- tyrosine biosynthesis II: 2, 0
- PRPP biosynthesis I: 2, 7
- proline degradation II: 2, 1
- phenylalanine biosynthesis I: 2, 2
- tyrosine biosynthesis I: 2, 3
- glutamate biosynthesis IV: 2, 2
- pyruvate fermentation to ethanol II: 2, 28
- tyrosine degradation III: 2, 9
- methionine biosynthesis II: 2, 0
- citrulline degradation: 2, 2
- arginine biosynthesis II (acetyl cycle): 2, 1
- Fe(III)-reduction and Fe(II) transport: 2, 15
- sulfate reduction I (assimilatory): 2, 4
- glutathione redox reactions I: 2, 8
- homocysteine and cysteine interconversion: 2, 3
- glycolate and glyoxylate degradation I: 2, 1
- GDP-glucose biosynthesis: 2, 0
- citrulline biosynthesis: 2, 1
- CDP-diacylglycerol biosynthesis I: 2, 1
- galactose degradation II: 2, 7
- proline biosynthesis I: 2, 0
- methionine biosynthesis I: 2, 4
- AcetylCoA biosynthesis: 2, 5
- GDP-mannose biosynthesis: 2, 0
- Phloem output: 2, 0

Biomass reaction Biomass_tx: 0.248709 pARG + 0.244231 pASP + 0.359404 pLEU + 0.0787758 pHIS + 0.88 Ca + 0.364526 pSER + 0.312042 pVAL + 0.244231 pASN + 0.108684 pMET + 0.29439 pGLU + 0.165404 pTYR + 0.29439 pGLN + 0.237379 pPHE + 0.206566 pGLY + 0.256442 pLYS + 1.8 K + 0.164931 pILE + 0.45611 pALA + 0.58 Mg + 0.206566 pTHR =>

Biomass reaction Biomass_tx: 0.29439 pGLU + 0.206566 pGLY + 0.88 Ca + 0.244231 pASN + 0.29439 pGLN + 1.8 K + 0.359404 pLEU + 0.312042 pVAL + 0.165404 pTYR + 0.108684 pMET + 0.206566 pTHR + 0.45611 pALA + 0.164931 pILE + 0.0787758 pHIS + 0.248709 pARG + 0.256442 pLYS + 0.58 Mg + 0.364526 pSER + 0.244231 pASP + 0.237379 pPHE =>